SRR9274845.asm1 (Gibbons-Lab/2021_microbiome_course_data): Stickland Reaction
Organism: an organism or community that the file does not name
3 reactions and 2 genes.
The model file names no subsystems; reactions are grouped by the subsystem or pathway that their identifiers have in BiGG, VMH, KEGG or MetaCyc, so a group may be only a fragment of its pathway.

1. Branched-chain-amino-acid transaminase
   (S)-3-Methyl-2-oxopentanoate + L-Glutamate <=> 2-Oxoglutarate + L-Isoleucine  (cytosol)
   Genes: k141_114_4

2. OIVD2E
   (S)-3-Methyl-2-oxopentanoate + CoA + 4 H+ + NAD+ => CO2 + 2-methylbutanoyl-CoA + NADH  (cytosol)

3. VOR2bE
   3-Methyl-2-oxobutanoate + CoA + Oxidized ferredoxin => CO2 + Reduced ferredoxin + H+ + Isobutyryl-CoA  (cytosol)
   Genes: k141_122_114

Genes: k141_114_4, k141_122_114